# Cardiolipin Biosynthesis CL(a-13:0/i-19:0/i-24:0/i-21:0) (SMP0047833, PW048739)

Organism: Homo sapiens
Category: Disease

## Description
Cardiolipin (CL) is an important component of the inner mitochondrial membrane where it constitutes about 20% of the total lipid composition. It is essential for the optimal function of numerous enzymes that are involved in mitochondrial energy metabolism. (Wikipedia) Cardiolipin biosynthesis occurs mainly in the mitochondria, but there also exists an alternative synthesis route for CDP-diacylglycerol that takes place in the endoplasmic reticulum. This second route may supplement this pathway. All membrane-localized enzymes are coloured dark green in the image. First, dihydroxyacetone phosphate (or glycerone phosphate) from glycolysis is used by the cytosolic enzyme glycerol-3-phosphate dehydrogenase [NAD(+)] to synthesize sn-glycerol 3-phosphate. Second, the mitochondrial outer membrane enzyme glycerol-3-phosphate acyltransferase esterifies an acyl-group to the sn-1 position of sn-glycerol 3-phosphate to form 1-acyl-sn-glycerol 3-phosphate (lysophosphatidic acid or LPA). Third, the enzyme 1-acyl-sn-glycerol-3-phosphate acyltransferase converts LPA into phosphatidic acid (PA or 1,2-diacyl-sn-glycerol 3-phosphate) by esterifying an acyl-group to the sn-2 position of the glycerol backbone. PA is then transferred to the inner mitochondrial membrane to continue cardiolipin synthesis. Fourth, magnesium-dependent phosphatidate cytidylyltransferase catalyzes the conversion of PA into CDP-diacylglycerol. Fifth, CDP-diacylglycerol--glycerol-3-phosphate 3-phosphatidyltransferase synthesizes phosphatidylglycerophosphate (PGP). Sixth, phosphatidylglycerophosphatase and protein-tyrosine phosphatase dephosphorylates PGP to form phosphatidylglycerol (PG). Last, cardiolipin synthase catalyzes the synthesis of cardiolipin by transferring a phosphatidyl group from a second CDP-diacylglycerol to PG. It requires a divalent metal cation cofactor. Newly synthesized cardiolipins undergo remodeling, a process carried out by the enzyme tafazzin. A mutated tafazzin gene disrupts this post-synthetic remodeling and causes Barth syndrome (BTHS), an X-linked human disease (PMID: 16973164). BTHS patients seem to lack acyl specificity and consequently, many potential cardiolipin species can exist (PMID: 16226238).

## Reactions and transport
1. NADH + Dihydroxyacetone phosphate + Hydrogen Ion => NAD + Glycerol 3-phosphate; catalysed by Glycerol-3-phosphate dehydrogenase [NAD(+)], cytoplasmic (GPD1)
2. Anteisotridecanoyl-CoA + Glycerol 3-phosphate => Coenzyme A + LPA(a-13:0/0:0); catalysed by Glycerol-3-phosphate acyltransferase 1, mitochondrial (GPAM)
3. LPA(a-13:0/0:0) + Isononadecanoyl-CoA => Coenzyme A + PA(a-13:0/i-19:0); catalysed by 1-acyl-sn-glycerol-3-phosphate acyltransferase epsilon (AGPAT5)
4. Cytidine triphosphate + PA(a-13:0/i-19:0) => CDP-DG(a-13:0/i-19:0) + Pyrophosphate; catalysed by Phosphatidate cytidylyltransferase 2 (CDS2); EC 2.7.7.41
5. CDP-DG(a-13:0/i-19:0) + Glycerol 3-phosphate => Cytidine monophosphate + PGP(a-13:0/i-19:0); catalysed by CDP-diacylglycerol--glycerol-3-phosphate 3-phosphatidyltransferase, mitochondrial (PGS1); EC 2.7.8.5
6. Water + PGP(a-13:0/i-19:0) => PG(a-13:0/i-19:0) + Phosphate; catalysed by Phosphatidylglycerophosphatase and protein-tyrosine phosphatase 1 (PTPMT1)
7. PG(a-13:0/i-19:0) + CDP-DG(i-24:0/i-21:0) => Cytidine monophosphate + CL(a-13:0/i-19:0/i-24:0/i-21:0); catalysed by Cardiolipin synthase (CRLS1)

## Linked pathways
Glycolysis via Dihydroxyacetone phosphate

## Proteins
Phosphatidate cytidylyltransferase 2 (CDS2, O95674); Cardiolipin synthase (CRLS1, Q9UJA2); CDP-diacylglycerol--glycerol-3-phosphate 3-phosphatidyltransferase, mitochondrial (PGS1, Q32NB8); Glycerol-3-phosphate acyltransferase 1, mitochondrial (GPAM, Q9HCL2); Glycerol-3-phosphate dehydrogenase [NAD(+)], cytoplasmic (GPD1, P21695); Phosphatidylglycerophosphatase and protein-tyrosine phosphatase 1 (PTPMT1, Q8WUK0); 1-acyl-sn-glycerol-3-phosphate acyltransferase epsilon (AGPAT5, Q9NUQ2)

## Metabolites
Anteisotridecanoyl-CoA; CDP-DG(a-13:0/i-19:0); CDP-DG(i-24:0/i-21:0); CL(a-13:0/i-19:0/i-24:0/i-21:0); Coenzyme A; Cytidine monophosphate; Cytidine triphosphate; Dihydroxyacetone phosphate; Glycerol 3-phosphate; Hydrogen Ion; Isononadecanoyl-CoA; LPA(a-13:0/0:0); NAD; NADH; PA(a-13:0/i-19:0); PG(a-13:0/i-19:0); PGP(a-13:0/i-19:0); Phosphate; Pyrophosphate; Water

## References
PMID 16678169, PMID 21173190, PMID 22409430, PMID 18238778, PMID 16460752, PMID 24549054, PMID 7772607, PMID 14702039, PMID 17974005